Cardiolipin Biosynthesis CL(i-14:0/i-17:0/18:0/i-19:0) (SMP0458057)

Organism: Homo sapiens
Category: Metabolite Pathway / Metabolic

Summary:
Cardiolipin (CL) is an important component of the inner mitochondrial membrane where it constitutes about 20% of the total lipid composition. It is essential for the optimal function of numerous enzymes that are involved in mitochondrial energy metabolism (Wikipedia). Cardiolipin biosynthesis occurs mainly in the mitochondria, but there also exists an alternative synthesis route for CDP-diacylglycerol that takes place in the endoplasmic reticulum. This second route may supplement this pathway. All membrane-localized enzymes are coloured dark green in the image. First, dihydroxyacetone phosphate (or glycerone phosphate) from glycolysis is used by the cytosolic enzyme glycerol-3-phosphate dehydrogenase [NAD(+)] to synthesize sn-glycerol 3-phosphate. Second, the mitochondrial outer membrane enzyme glycerol-3-phosphate acyltransferase esterifies an acyl-group to the sn-1 position of sn-glycerol 3-phosphate to form 1-acyl-sn-glycerol 3-phosphate (lysophosphatidic acid or LPA). Third, the enzyme 1-acyl-sn-glycerol-3-phosphate acyltransferase converts LPA into phosphatidic acid (PA or 1,2-diacyl-sn-glycerol 3-phosphate) by esterifying an acyl-group to the sn-2 position of the glycerol backbone. PA is then transferred to the inner mitochondrial membrane to continue cardiolipin synthesis. Fourth, magnesium-dependent phosphatidate cytidylyltransferase catalyzes the conversion of PA into CDP-diacylglycerol. Fifth, CDP-diacylglycerol--glycerol-3-phosphate 3-phosphatidyltransferase synthesizes phosphatidylglycerophosphate (PGP). Sixth, phosphatidylglycerophosphatase and protein-tyrosine phosphatase dephosphorylates PGP to form phosphatidylglycerol (PG). Last, cardiolipin synthase catalyzes the synthesis of cardiolipin by transferring a phosphatidyl group from a second CDP-diacylglycerol to PG. It requires a divalent metal cation cofactor.

Proteins:
Glycerol-3-phosphate dehydrogenase [NAD(+)], cytoplasmic (GPD1, P21695); 1-Acyl-sn-glycerol-3-phosphate acyltransferase epsilon (AGPAT5, Q9NUQ2); Phosphatidate cytidylyltransferase 2 (CDS2, O95674); CDP-diacylglycerol--glycerol-3-phosphate 3-phosphatidyltransferase, mitochondrial (PGS1, Q32NB8); Phosphatidylglycerophosphatase and protein-tyrosine phosphatase 1 (PTPMT1, Q8WUK0); Cardiolipin synthase (CRLS1, Q9UJA2); Glycerol-3-phosphate acyltransferase

Genes in the diagram:
GPAM

Metabolites:
CDP-DG(i-14:0/i-17:0); Coenzyme A; Cytidine monophosphate; Cytidine triphosphate; Dihydroxyacetone phosphate; Glycerol 3-phosphate; Hydrogen Ion; Isoheptadecanoyl-CoA; Isotetradecanoyl-CoA; LysoPA(i-14:0/0:0); NAD; NADH; PA(i-14:0/i-17:0); PG(16:0/16:0); PGP(i-14:0/i-17:0); Phosphate; Pyrophosphate; Water

Reactions among these elements:
1. Dihydroxyacetone phosphate + NADH => Glycerol 3-phosphate + NAD; catalysed by Glycerol-3-phosphate dehydrogenase [NAD(+)], cytoplasmic (GPD1)
2. Isotetradecanoyl-CoA + Glycerol 3-phosphate => Coenzyme A + LysoPA(i-14:0/0:0); catalysed by Glycerol-3-phosphate acyltransferase (GPAM)
3. LysoPA(i-14:0/0:0) + Isoheptadecanoyl-CoA => PA(i-14:0/i-17:0) + Coenzyme A; catalysed by 1-Acyl-sn-glycerol-3-phosphate acyltransferase epsilon (AGPAT5)
4. Cytidine triphosphate + PA(i-14:0/i-17:0) => Pyrophosphate + CDP-DG(i-14:0/i-17:0); catalysed by Phosphatidate cytidylyltransferase 2 (CDS2)
5. CDP-DG(i-14:0/i-17:0) + Glycerol 3-phosphate => PGP(i-14:0/i-17:0) + Cytidine monophosphate; catalysed by CDP-diacylglycerol--glycerol-3-phosphate 3-phosphatidyltransferase, mitochondrial (PGS1)

References:
PMID 16678169, PMID 21173190, PMID 22409430, PMID 16460752, PMID 24549054, PMID 7772607, PMID 14702039, PMID 17974005